326522.8 (emmamglass/ProbioticsAndWomensHealth): Fatty acid biosynthesis
Organism: Neisseria animaloris
39 reactions and 22 genes.
The model file names no subsystems; reactions are grouped by the subsystem or pathway that their identifiers have in BiGG, VMH, KEGG or MetaCyc, so a group may be only a fragment of its pathway.
The model names genes by KEGG entries, such as nwe:SAMEA3174300_1190. These are probably homologs, not this organism's own genes.

1. (3R)-3-Hydroxypalmitoyl-[acyl-carrier-protein]:NADP+ oxidoreductase (rxn31257_c), EC 1.1.1.100, 2.3.1.85, 2.3.1.86
   R-3-hydroxypalmitoyl-acyl-carrierprotein- + NADP + 2 H+ <-> 3-oxohexadecanoyl-acp + NADPH  (cytosol)
   Genes: nwe:SAMEA3174300_1190 or pmes:FX988_03842 or nek:CGZ77_02400 or grs:C7S20_14120 or dwd:DSCW_59070 or nwe:SAMEA3174300_0112

2. 3-oxoacyl-[acyl-carrier-protein] synthase (rxn31276_c), EC 2.3.1.179, 2.3.1.180, 2.3.1.41
   Myristoyl-ACP + Malonyl-acyl-carrierprotein- <-> CO2 + 3-oxohexadecanoyl-acp + ACP  (cytosol)
   Genes: dvn:HQ394_00695 or nzo:SAMEA4504057_0575 or nzo:SAMEA4504057_1275 or nzo:SAMEA4504057_1405 or mfla:GO485_08230 or aok:A3BBH6_12050

3. 3-oxo-hexanoyl-[acyl-carrier protein] synthase (rxn38482_c), EC 2.3.1.179, 2.3.1.180, 2.3.1.41
   Butyryl-ACP + Malonyl-acyl-carrierprotein- <-> ACP + CO2 + 3-Oxohexanoyl-[acp]  (cytosol)
   Genes: dvn:HQ394_00695 or nzo:SAMEA4504057_0575 or nzo:SAMEA4504057_1275 or nzo:SAMEA4504057_1405 or mfla:GO485_08230 or aok:A3BBH6_12050

4. 3-Hydroxyhexanoyl-[Acyl-Carrier Protein] Reductase (rxn38484_c), EC 1.1.1.100, 2.3.1.85, 2.3.1.86
   D-3-Hydroxyhexanoyl-[acp] + NADP <-> 3-Oxohexanoyl-[acp] + NADPH  (cytosol)
   Genes: nwe:SAMEA3174300_1190 or pmes:FX988_03842 or nek:CGZ77_02400 or grs:C7S20_14120 or dwd:DSCW_59070 or nwe:SAMEA3174300_0112

5. 3-oxo-decanoyl-[acyl-carrier protein] synthase (rxn38486_c), EC 2.3.1.179, 2.3.1.180, 2.3.1.41
   Octanoyl-ACP + Malonyl-acyl-carrierprotein- <-> CO2 + 3-oxodecanoyl-acp + ACP  (cytosol)
   Genes: dvn:HQ394_00695 or nzo:SAMEA4504057_0575 or nzo:SAMEA4504057_1275 or nzo:SAMEA4504057_1405 or mfla:GO485_08230 or aok:A3BBH6_12050

6. (3R)-3-Hydroxydecanoyl-[acyl-carrier-protein]:NADP+ oxidoreductase (rxn31255_c), EC 1.1.1.100, 2.3.1.85, 2.3.1.86
   (R)-3-Hydroxydecanoyl-[acyl-carrier protein] + NADP <-> 3-oxodecanoyl-acp + NADPH + H+  (cytosol)
   Genes: nwe:SAMEA3174300_1190 or pmes:FX988_03842 or nek:CGZ77_02400 or grs:C7S20_14120 or dwd:DSCW_59070 or nwe:SAMEA3174300_0112

7. Beta-Ketoacyl-Acp Synthetase (rxn38490_c), EC 2.3.1.179, 2.3.1.180, 2.3.1.41
   Dodecanoyl-ACP + Malonyl-acyl-carrierprotein- <-> CO2 + 3-oxotetradecanoyl-acp + ACP  (cytosol)
   Genes: dvn:HQ394_00695 or nzo:SAMEA4504057_0575 or nzo:SAMEA4504057_1275 or nzo:SAMEA4504057_1405 or mfla:GO485_08230 or aok:A3BBH6_12050

8. 3-Oxo-Meristoyl-[Acyl-Carrier Protein] Reductase (rxn38492_c), EC 1.1.1.100, 2.3.1.85, 2.3.1.86
   HMA + NADP <-> 3-oxotetradecanoyl-acp + NADPH  (cytosol)
   Genes: nwe:SAMEA3174300_1190 or pmes:FX988_03842 or nek:CGZ77_02400 or grs:C7S20_14120 or dwd:DSCW_59070 or nwe:SAMEA3174300_0112

9. 3-oxo-octanoyl-[acyl-carrier protein] synthase (rxn38485_c), EC 2.3.1.179, 2.3.1.180, 2.3.1.41
   Hexanoyl-ACP + H+ + Malonyl-acyl-carrierprotein- <-> CO2 + 3-oxooctanoyl-acp + ACP  (cytosol)
   Genes: dvn:HQ394_00695 or nzo:SAMEA4504057_0575 or nzo:SAMEA4504057_1275 or nzo:SAMEA4504057_1405 or mfla:GO485_08230 or aok:A3BBH6_12050

10. (3R)-3-Hydroxyoctanoyl-[acyl-carrier-protein]:NADP+ oxidoreductase (rxn31256_c), EC 1.1.1.100, 2.3.1.85, 2.3.1.86
   (R)-3-Hydroxyoctanoyl-[acyl-carrier protein] + NADP <-> 3-oxooctanoyl-acp + NADPH + H+  (cytosol)
   Genes: nwe:SAMEA3174300_1190 or pmes:FX988_03842 or nek:CGZ77_02400 or grs:C7S20_14120 or dwd:DSCW_59070 or nwe:SAMEA3174300_0112

11. Acetoacetyl-[Acyl-Carrier Protein] Synthase (rxn37965_c), EC 2.3.1.179, 2.3.1.180, 2.3.1.41
   Acetyl-ACP + Malonyl-acyl-carrierprotein- <-> CO2 + Acetoacetyl-ACP + ACP  (cytosol)
   Genes: dvn:HQ394_00695 or nzo:SAMEA4504057_0575 or nzo:SAMEA4504057_1275 or nzo:SAMEA4504057_1405 or mfla:GO485_08230 or aok:A3BBH6_12050

12. (3R)-3-Hydroxybutanoyl-[acyl-carrier protein]:NADP+ oxidoreductase (rxn31254_c), EC 1.1.1.100, 2.3.1.85, 2.3.1.86
   (R)-3-Hydroxybutanoyl-[acyl-carrier protein] + NADP <-> Acetoacetyl-ACP + NADPH  (cytosol)
   Genes: nwe:SAMEA3174300_1190 or pmes:FX988_03842 or nek:CGZ77_02400 or grs:C7S20_14120 or dwd:DSCW_59070 or nwe:SAMEA3174300_0112

13. 3-oxo-dodecanoyl-[acyl-carrier protein] synthase (rxn38487_c), EC 2.3.1.179, 2.3.1.180, 2.3.1.41
   Decanoyl-ACP + Malonyl-acyl-carrierprotein- <-> CO2 + 3-oxododecanoyl-acp + ACP  (cytosol)
   Genes: dvn:HQ394_00695 or nzo:SAMEA4504057_0575 or nzo:SAMEA4504057_1275 or nzo:SAMEA4504057_1405 or mfla:GO485_08230 or aok:A3BBH6_12050

14. 3-Oxo-Dodecanoyl-[Acyl-Carrier Protein] Reductase (rxn38489_c), EC 1.1.1.100, 2.3.1.85, 2.3.1.86
   D-3-Hydroxydodecanoyl-[acp] + NADP <-> 3-oxododecanoyl-acp + NADPH  (cytosol)
   Genes: nwe:SAMEA3174300_1190 or pmes:FX988_03842 or nek:CGZ77_02400 or grs:C7S20_14120 or dwd:DSCW_59070 or nwe:SAMEA3174300_0112

15. 3-Oxoacyl-[Acyl-Carrier-Protein] Synthase Homolog (rxn30096_c), EC 2.3.1.-, 2.3.1.179, 2.3.1.41
   hexadecanoyl-acp + H+ + Malonyl-acyl-carrierprotein- <-> 3-Oxostearoyl-[acp] + CO2 + ACP  (cytosol)
   Genes: dvn:HQ394_00695 or nzo:SAMEA4504057_0575 or nzo:SAMEA4504057_1275 or nzo:SAMEA4504057_1405 or mfla:GO485_08230 or aok:A3BBH6_12050

16. FabD (rxn30156_c), EC 2.3.1.39, 2.3.1.85, 2.3.1.86
   H+ + Malonyl-CoA + ACP <-> CoA + Malonyl-acyl-carrierprotein-  (cytosol)
   Genes: nzo:SAMEA4504057_0892

17. Acyl-Coenzyme A Ligase (rxn37337_c), EC 6.2.1.3
   Palmitate + ATP + CoA -> Palmitoyl-CoA + PPi + AMP + H+  (cytosol)
   Genes: nzo:SAMEA4504057_0950 or bgm:CAL15_20670

18. C-acyltransferase(decarboxylating, oxoacyl- and enoyl-reducing) (rxn31275_c), EC 1.3.1.9, 2.3.1.86
   NAD + Myristoyl-ACP <-> (2E)-Tetradecenoyl-[acp] + NADH + 2 H+  (cytosol)
   Genes: nzo:SAMEA4504057_0907

19. C-acyltransferase(decarboxylating, oxoacyl- and enoyl-reducing and (rxn30116_c), EC 1.3.1.10, 2.3.1.85
   NADP + Myristoyl-ACP <-> NADPH + 2 H+ + (2E)-Tetradecenoyl-[acp]  (cytosol)
   Genes: nzo:SAMEA4504057_0907

20. Fatty-Acid Synthase (rxn31326_c), EC 2.3.1.85, 2.3.1.86, 4.2.1.59
   HMA <-> H2O + (2E)-Tetradecenoyl-[acp]  (cytosol)
   Genes: rgl:CS053_06415 or nzo:SAMEA4504057_0486

21. ACCOACr (rxn38011_c), EC 6.4.1.2
   ATP + Acetyl-CoA + H2CO3 -> ADP + Phosphate + H+ + Malonyl-CoA  (cytosol)
   Genes: nzo:SAMEA4504057_0710 or nzo:SAMEA4504057_0424 or nzo:SAMEA4504057_1572 or nwe:SAMEA3174300_0075

22. Fatty-Acid Synthase (rxn31323_c), EC 2.3.1.85, 2.3.1.86, 4.2.1.58
   (R)-3-Hydroxyoctanoyl-[acyl-carrier protein] <-> H2O + (2E)-Octenoyl-[acp]  (cytosol)
   Genes: rgl:CS053_06415 or nzo:SAMEA4504057_0486

23. Enoyl-[Acyl-Carrier-Protein] Reductase (Nadph) (N-C8:0) (rxn34718_c), EC 1.3.1.10, 1.3.1.39, 2.3.1.85
   (2E)-Octenoyl-[acp] + NADPH + H+ <-> NADP + Octanoyl-ACP  (cytosol)
   Genes: nzo:SAMEA4504057_0907

24. Trans Oct-2-Enoyl-[Acp] Reductase (rxn25746_c), EC 1.3.1.9, 2.3.1.86
   NAD + Octanoyl-ACP <-> NADH + H+ + (2E)-Octenoyl-[acp]  (cytosol)
   Genes: nzo:SAMEA4504057_0907

25. Fatty-Acid Synthase (rxn31322_c), EC 2.3.1.85, 2.3.1.86, 4.2.1.58
   D-3-Hydroxyhexanoyl-[acp] <-> H2O + (2E)-Hexenoyl-[acp]  (cytosol)
   Genes: rgl:CS053_06415 or nzo:SAMEA4504057_0486

26. Enoyl-[Acyl-Carrier-Protein] Reductase (Nadph) (N-C6:0) (rxn34717_c), EC 1.3.1.10, 1.3.1.39, 2.3.1.85
   (2E)-Hexenoyl-[acp] + NADPH + H+ <-> NADP + Hexanoyl-ACP  (cytosol)
   Genes: nzo:SAMEA4504057_0907

27. Trans Hex-2-Enoyl-[Acp]-Reductase (rxn25745_c), EC 1.3.1.9, 2.3.1.86
   NAD + Hexanoyl-ACP <-> NADH + H+ + (2E)-Hexenoyl-[acp]  (cytosol)
   Genes: nzo:SAMEA4504057_0907

28. Fatty-Acid Synthase (rxn31324_c), EC 2.3.1.85, 2.3.1.86, 4.2.1.58
   (R)-3-Hydroxydecanoyl-[acyl-carrier protein] <-> H2O + H+ + (2E)-Decenoyl-[acp]  (cytosol)
   Genes: rgl:CS053_06415 or nzo:SAMEA4504057_0486

29. 2enoyl-acp reductase (c10:0) (rxn31272_c), EC 1.3.1.9, 2.3.1.86
   NAD + Decanoyl-ACP <-> (2E)-Decenoyl-[acp] + NADH + 2 H+  (cytosol)
   Genes: nzo:SAMEA4504057_0907

30. Enoyl-[Acyl-Carrier-Protein] Reductase (Nadph) (N-C10:0) (rxn34709_c), EC 1.3.1.10, 2.3.1.85
   NADPH + 2 H+ + (2E)-Decenoyl-[acp] <-> NADP + Decanoyl-ACP  (cytosol)
   Genes: nzo:SAMEA4504057_0907

31. Crotonoyl-[Acyl-Carrier-Protein] Hydratase (rxn31321_c), EC 4.2.1.58
   (R)-3-Hydroxybutanoyl-[acyl-carrier protein] <-> H2O + But-2-enoyl-[acyl-carrier protein]  (cytosol)
   Genes: rgl:CS053_06415 or nzo:SAMEA4504057_0486

32. 2enoyl-acp reductase (c4:0) (rxn31253_c), EC 1.3.1.9, 2.3.1.86
   NAD + Butyryl-ACP <-> But-2-enoyl-[acyl-carrier protein] + NADH + 2 H+  (cytosol)
   Genes: nzo:SAMEA4504057_0907

33. Enoyl-[Acyl-Carrier-Protein] Reductase (Nadph) (N-C4:0) (rxn34716_c), EC 1.3.1.10
   NADPH + 2 H+ + But-2-enoyl-[acyl-carrier protein] <-> NADP + Butyryl-ACP  (cytosol)
   Genes: nzo:SAMEA4504057_0907

34. Fatty-Acid Synthase (rxn31325_c), EC 2.3.1.85, 2.3.1.86, 4.2.1.58
   D-3-Hydroxydodecanoyl-[acp] <-> H2O + (2E)-Dodecenoyl-[acp]  (cytosol)
   Genes: rgl:CS053_06415 or nzo:SAMEA4504057_0486

35. Trans Dodec-2-Enoyl-[Acp] Reductase (rxn25749_c), EC 1.3.1.9, 2.3.1.86
   NAD + Dodecanoyl-ACP <-> (2E)-Dodecenoyl-[acp] + NADH + 2 H+  (cytosol)
   Genes: nzo:SAMEA4504057_0907

36. Enoyl-[Acyl-Carrier-Protein] Reductase (Nadph) (N-C12:0) (rxn34710_c), EC 1.3.1.10, 1.3.1.39, 2.3.1.85
   NADPH + 2 H+ + (2E)-Dodecenoyl-[acp] <-> NADP + Dodecanoyl-ACP  (cytosol)
   Genes: nzo:SAMEA4504057_0907

37. Fatty-Acid Synthase (rxn31327_c), EC 2.3.1.85, 2.3.1.86, 4.2.1.61
   2 H+ + R-3-hydroxypalmitoyl-acyl-carrierprotein- <-> H2O + (2E)-Hexadecenoyl-[acp]  (cytosol)
   Genes: rgl:CS053_06415 or nzo:SAMEA4504057_0486

38. Hexadecanoyl-[Acyl-Carrier Protein:Malonyl-Coa (rxn31887_c), EC 1.3.1.10, 2.3.1.85
   (2E)-Hexadecenoyl-[acp] + NADPH + H+ <-> NADP + hexadecanoyl-acp  (cytosol)
   Genes: nzo:SAMEA4504057_0907

39. 2enoyl-acp reductase (c16:0) (rxn31277_c), EC 1.3.1.9, 2.3.1.86
   NAD + hexadecanoyl-acp <-> NADH + H+ + (2E)-Hexadecenoyl-[acp]  (cytosol)
   Genes: nzo:SAMEA4504057_0907